Reactions with no subsystem in Saccharomyces cerevisiae S288C (part 7 of 11)
Subsystem of ecYeast9-integrated (HanhanXioyoge/ECOMAP), a genome-scale metabolic model of Saccharomyces cerevisiae S288C. It holds 2678 reactions and 666 genes.

- ATP [cytoplasm] + H+ [cytoplasm] + H2O [cytoplasm] + 0.0411318 prot_P16140 [cytoplasm] + 0.00596937 prot_Q3E7B6 [cytoplasm] + 0.0844993 prot_P17255 [cytoplasm] + 0.011646 prot_P25515 [cytoplasm] + 0.0207934 prot_P32610 [cytoplasm] + 0.00958761 prot_P39111 [cytoplasm] + 0.0211382 prot_P53262 [cytoplasm] + 0.016094 prot_P23968 [cytoplasm] + 0.00905484 prot_P48836 [cytoplasm] + 0.0314736 prot_P31412 [cytoplasm] + 0.0283412 prot_P32366 [cytoplasm] + 0.0724081 prot_P37296 [cytoplasm] + 0.018854 prot_P22203 [cytoplasm] + 0.0121346 prot_P32842 [cytoplasm] + 0.0387578 prot_P41807 [cytoplasm] -> ADP [cytoplasm] + 2 H+ [Golgi] + phosphate [cytoplasm]. V-ATPase, Golgi (EC 3.1.-.-, 3.6.3.14), encoded by VMA2 [YBR127C] and VMA1 [YDL185W] and VMA4 [YOR332W] and VMA16 [YHR026W] and VMA3 [YEL027W] and VMA5 [YKL080W] and VMA6 [YLR447C] and VMA8 [YEL051W] and VMA11 [YPL234C] and STV1 [YMR054W] and VMA7 [YGR020C] and VMA13 [YPR036W] and VMA10 [YHR039C-A] and VOA1 [YGR106C] and VMA9 [YCL005W-A].
- ATP [cytoplasm] + H+ [cytoplasm] + H2O [cytoplasm] + 0.123395 prot_P16140 [cytoplasm] + 0.00596937 prot_Q3E7B6 [cytoplasm] + 0.253498 prot_P17255 [cytoplasm] + 0.0931681 prot_P25515 [cytoplasm] + 0.0207934 prot_P32610 [cytoplasm] + 0.00958761 prot_P39111 [cytoplasm] + 0.0211382 prot_P53262 [cytoplasm] + 0.016094 prot_P23968 [cytoplasm] + 0.0271645 prot_P48836 [cytoplasm] + 0.0314736 prot_P31412 [cytoplasm] + 0.0283412 prot_P32366 [cytoplasm] + 0.0680406 prot_P32563 [cytoplasm] + 0.056562 prot_P22203 [cytoplasm] + 0.0121346 prot_P32842 [cytoplasm] + 0.0387578 prot_P41807 [cytoplasm] + 0.00666738 prot_P0C5R9 [cytoplasm] -> ADP [cytoplasm] + 2 H+ [vacuole] + phosphate [cytoplasm]. V-ATPase, vacuole (EC 3.1.-.-, 3.6.3.14), encoded by VMA2 [YBR127C] and VMA1 [YDL185W] and VMA3 [YEL027W] and VMA8 [YEL051W] and VMA7 [YGR020C] and VMA16 [YHR026W] and VMA10 [YHR039C-A] and VMA5 [YKL080W] and VMA6 [YLR447C] and VPH1 [YOR270C] and VMA4 [YOR332W] and VMA11 [YPL234C] and VMA13 [YPR036W] and YPR170W-B and VOA1 [YGR106C] and VMA9 [YCL005W-A].
- ATP [cytoplasm] + H+ [cytoplasm] + H2O [cytoplasm] + 0.0411318 prot_P16140 [cytoplasm] + 0.00596937 prot_Q3E7B6 [cytoplasm] + 0.0844993 prot_P17255 [cytoplasm] + 0.011646 prot_P25515 [cytoplasm] + 0.0207934 prot_P32610 [cytoplasm] + 0.00958761 prot_P39111 [cytoplasm] + 0.0211382 prot_P53262 [cytoplasm] + 0.016094 prot_P23968 [cytoplasm] + 0.00905484 prot_P48836 [cytoplasm] + 0.0314736 prot_P31412 [cytoplasm] + 0.0283412 prot_P32366 [cytoplasm] + 0.0680406 prot_P32563 [cytoplasm] + 0.018854 prot_P22203 [cytoplasm] + 0.0121346 prot_P32842 [cytoplasm] + 0.0387578 prot_P41807 [cytoplasm] -> ADP [cytoplasm] + 2 H+ [vacuole] + phosphate [cytoplasm]. V-ATPase, vacuole (EC 3.1.-.-, 3.6.3.14), encoded by VMA2 [YBR127C] and VMA1 [YDL185W] and VMA3 [YEL027W] and VMA8 [YEL051W] and VMA7 [YGR020C] and VMA16 [YHR026W] and VMA10 [YHR039C-A] and VMA5 [YKL080W] and VMA6 [YLR447C] and VPH1 [YOR270C] and VMA4 [YOR332W] and VMA11 [YPL234C] and VMA13 [YPR036W] and VOA1 [YGR106C] and VMA9 [YCL005W-A].
- prot_pool -> prot_P38270 in the cytoplasm. usage_prot_P38270, no gene assigned.
- prot_pool -> prot_P38090 in the cytoplasm. usage_prot_P38090, no gene assigned.
- prot_pool -> prot_P38113 in the cytoplasm. usage_prot_P38113, no gene assigned.
- prot_pool -> prot_P38279 in the cytoplasm. usage_prot_P38279, no gene assigned.
- prot_pool -> prot_P38115 in the cytoplasm. usage_prot_P38115, no gene assigned.
- prot_pool -> prot_P33312 in the cytoplasm. usage_prot_P33312, no gene assigned.
- prot_pool -> prot_P38286 in the cytoplasm. usage_prot_P38286, no gene assigned.
- prot_pool -> prot_P38287 in the cytoplasm. usage_prot_P38287, no gene assigned.
- prot_pool -> prot_P20049 in the cytoplasm. usage_prot_P20049, no gene assigned.
- prot_pool -> prot_P38122 in the cytoplasm. usage_prot_P38122, no gene assigned.
- prot_pool -> prot_P38295 in the cytoplasm. usage_prot_P38295, no gene assigned.
- prot_pool -> prot_P38125 in the cytoplasm. usage_prot_P38125, no gene assigned.
- prot_pool -> prot_P38298 in the cytoplasm. usage_prot_P38298, no gene assigned.
- prot_pool -> prot_P38127 in the cytoplasm. usage_prot_P38127, no gene assigned.
- prot_pool -> prot_P12709 in the cytoplasm. usage_prot_P12709, no gene assigned.
- prot_pool -> prot_P38131 in the cytoplasm. usage_prot_P38131, no gene assigned.
- prot_pool -> prot_P38139 in the cytoplasm. usage_prot_P38139, no gene assigned.
- prot_pool -> prot_P38130 in the cytoplasm. usage_prot_P38130, no gene assigned.
- prot_pool -> prot_P32528 in the cytoplasm. usage_prot_P32528, no gene assigned.
- prot_pool -> prot_P15807 in the cytoplasm. usage_prot_P15807, no gene assigned.
- prot_pool -> prot_P32327 in the cytoplasm. usage_prot_P32327, no gene assigned.
- prot_pool -> prot_P32473 in the cytoplasm. usage_prot_P32473, no gene assigned.
- coenzyme A [mitochondrion] + NAD [mitochondrion] + pyruvate [mitochondrion] + 0.549438 prot_P32473 [cytoplasm] + 0.635706 prot_P16387 [cytoplasm] + 0.370439 prot_P09624 [cytoplasm] + 0.311125 prot_P16451 [cytoplasm] + 1.77702 prot_P12695 [cytoplasm] -> acetyl-CoA [mitochondrion] + carbon dioxide [mitochondrion] + NADH [mitochondrion]. pyruvate dehydrogenase (EC 1.2.4.1, 1.8.1.4, 2.3.1.12), encoded by PDB1 [YBR221C] and PDA1 [YER178W] and LPD1 [YFL018C] and PDX1 [YGR193C] and LAT1 [YNL071W].
- prot_pool -> prot_P38137 in the cytoplasm. usage_prot_P38137, no gene assigned.
- prot_pool -> prot_P38138 in the cytoplasm. usage_prot_P38138, no gene assigned.
- prot_pool -> prot_P38329 in the cytoplasm. usage_prot_P38329, no gene assigned.
- prot_pool -> prot_P38142 in the cytoplasm. usage_prot_P38142, no gene assigned.
- prot_pool -> prot_P38331 in the cytoplasm. usage_prot_P38331, no gene assigned.
- prot_pool -> prot_P07286 in the cytoplasm. usage_prot_P07286, no gene assigned.
- prot_pool -> prot_P38143 in the cytoplasm. usage_prot_P38143, no gene assigned.
- prot_pool -> prot_P33734 in the cytoplasm. usage_prot_P33734, no gene assigned.
- prot_pool -> prot_P32449 in the cytoplasm. usage_prot_P32449, no gene assigned.
- prot_pool -> prot_P33317 in the cytoplasm. usage_prot_P33317, no gene assigned.
- prot_pool -> prot_P38145 in the cytoplasm. usage_prot_P38145, no gene assigned.
- prot_pool -> prot_P37292 in the cytoplasm. usage_prot_P37292, no gene assigned.
- prot_pool -> prot_P38342 in the cytoplasm. usage_prot_P38342, no gene assigned.
- prot_pool -> prot_P38149 in the cytoplasm. usage_prot_P38149, no gene assigned.
- prot_pool -> prot_P38152 in the cytoplasm. usage_prot_P38152, no gene assigned.
- prot_pool -> prot_P38358 in the cytoplasm. usage_prot_P38358, no gene assigned.
- prot_pool -> prot_P38359 in the cytoplasm. usage_prot_P38359, no gene assigned.
- prot_pool -> prot_P38360 in the cytoplasm. usage_prot_P38360, no gene assigned.
- prot_pool -> prot_P38361 in the cytoplasm. usage_prot_P38361, no gene assigned.
- prot_pool -> prot_P38156 in the cytoplasm. usage_prot_P38156, no gene assigned.
- prot_pool -> prot_P38158 in the cytoplasm. usage_prot_P38158, no gene assigned.
- H2O + maltose + 0.0266972 prot_P38158 -> 2 D-glucose in the cytoplasm. alpha-glucosidase (EC 3.2.1.10, 3.2.1.20), encoded by MAL32 [YBR299W].
- prot_pool -> prot_P25578 in the cytoplasm. usage_prot_P25578, no gene assigned.
- prot_pool -> prot_Q3E7B6 in the cytoplasm. usage_prot_Q3E7B6, no gene assigned.
- prot_pool -> prot_P25605 in the cytoplasm. usage_prot_P25605, no gene assigned.
- prot_pool -> prot_P25374 in the cytoplasm. usage_prot_P25374, no gene assigned.
- prot_pool -> prot_P04173 in the cytoplasm. usage_prot_P04173, no gene assigned.
- prot_pool -> prot_P25376 in the cytoplasm. usage_prot_P25376, no gene assigned.
- prot_pool -> prot_P00815 in the cytoplasm. usage_prot_P00815, no gene assigned.
- prot_pool -> prot_P25373 in the cytoplasm. usage_prot_P25373, no gene assigned.
- prot_pool -> prot_P25568 in the cytoplasm. usage_prot_P25568, no gene assigned.
- prot_pool -> prot_P17709 in the cytoplasm. usage_prot_P17709, no gene assigned.
- prot_pool -> prot_P25576 in the cytoplasm. usage_prot_P25576, no gene assigned.
- ATP + H+ + NMN + 0.152922 prot_P25576 -> diphosphate + NAD in the cytoplasm. nicotinamide-nucleotide adenylyltransferase (EC 2.7.7.1, 2.7.7.18), encoded by POF1 [YCL047C].
- prot_pool -> prot_P16550 in the cytoplasm. usage_prot_P16550, no gene assigned.
- ADP + GTP + H+ + 0.105593 prot_P16550 -> P1-(5'-adenosyl),P4-(5'-guanosyl) tetraphosphate + phosphate in the cytoplasm. ATP adenylyltransferase (EC 2.7.7.53), encoded by APA1 [YCL050C].
- GDP + GTP + H+ + 0.105593 prot_P16550 -> P(1),P(4)-bis(5'-guanosyl) tetraphosphate + phosphate in the cytoplasm. ATP adenylyltransferase (EC 2.7.7.53), encoded by APA1 [YCL050C].
- prot_pool -> prot_P25580 in the cytoplasm. usage_prot_P25580, no gene assigned.
- prot_pool -> prot_P25379 in the cytoplasm. usage_prot_P25379, no gene assigned.
- prot_pool -> prot_P25594 in the cytoplasm. usage_prot_P25594, no gene assigned.
- prot_pool -> prot_P08679 in the cytoplasm. usage_prot_P08679, no gene assigned.
- prot_pool -> prot_P25613 in the cytoplasm. usage_prot_P25613, no gene assigned.
- prot_pool -> prot_P25371 in the cytoplasm. usage_prot_P25371, no gene assigned.
- prot_pool -> prot_P00560 in the cytoplasm. usage_prot_P00560, no gene assigned.
- prot_pool -> prot_P25345 in the cytoplasm. usage_prot_P25345, no gene assigned.
- prot_pool -> prot_P32903 in the cytoplasm. usage_prot_P32903, no gene assigned.
- prot_pool -> prot_P25621 in the cytoplasm. usage_prot_P25621, no gene assigned.
- prot_pool -> prot_P25358 in the cytoplasm. usage_prot_P25358, no gene assigned.
- prot_pool -> prot_P25332 in the cytoplasm. usage_prot_P25332, no gene assigned.
- 2-deoxy-D-ribose + ATP + 0.21453 prot_P25332 -> 2-deoxy-D-ribose 5-phosphate + ADP + H+ in the cytoplasm. deoxyribokinase (EC 2.7.1.15), encoded by RBK1 [YCR036W].
- prot_pool -> prot_P25360 in the cytoplasm. usage_prot_P25360, no gene assigned.
- prot_pool -> prot_P25628 in the cytoplasm. usage_prot_P25628, no gene assigned.
- prot_pool -> prot_P16120 in the cytoplasm. usage_prot_P16120, no gene assigned.
- 4-(phosphonooxy)-L-threonine + H2O + 0.00391299 prot_P16120 -> 4-hydroxy-L-threonine + phosphate in the cytoplasm. 4-hydroxy-L-threonine synthase (EC 4.2.3.1), encoded by THR4 [YCR053W].
- prot_pool -> prot_P25641 in the cytoplasm. usage_prot_P25641, no gene assigned.
- prot_pool -> prot_P17261 in the cytoplasm. usage_prot_P17261, no gene assigned.
- prot_pool -> prot_P25372 in the cytoplasm. usage_prot_P25372, no gene assigned.
- prot_pool -> prot_P25346 in the cytoplasm. usage_prot_P25346, no gene assigned.
- prot_pool -> prot_P25377 in the cytoplasm. usage_prot_P25377, no gene assigned.
- prot_pool -> prot_P25612 in the cytoplasm. usage_prot_P25612, no gene assigned.
- NAD + 3-chlorobenzyl alcohol + 4.33666 prot_P25612 -> H+ + NADH + 3-chlorobenzaldehyde in the cytoplasm. Putative aryl-alcohol dehydrogenase AAD3 (EC 1.1.1.-), encoded by AAD3 [YCR107W].
- H+ + NADH + 3-chlorobenzaldehyde + 2.17455 prot_P25612 -> NAD + 3-chlorobenzyl alcohol in the cytoplasm. Putative aryl-alcohol dehydrogenase AAD3 (EC 1.1.1.-) (reversible), encoded by AAD3 [YCR107W].
- NAD + 3-chlorobenzyl alcohol + 3.92586 prot_Q07747 -> H+ + NADH + 3-chlorobenzaldehyde in the cytoplasm. Putative aryl-alcohol dehydrogenase AAD3 (EC 1.1.1.-), encoded by AAD4 [YDL243C].
- H+ + NADH + 3-chlorobenzaldehyde + 1.85916 prot_Q07747 -> NAD + 3-chlorobenzyl alcohol in the cytoplasm. Putative aryl-alcohol dehydrogenase AAD3 (EC 1.1.1.-) (reversible), encoded by AAD4 [YDL243C].
- NAD + 3-chlorobenzyl alcohol + 4.61688 prot_P47182 -> H+ + NADH + 3-chlorobenzaldehyde in the cytoplasm. Putative aryl-alcohol dehydrogenase AAD3 (EC 1.1.1.-), encoded by AAD10 [YJR155W].
- H+ + NADH + 3-chlorobenzaldehyde + 2.16364 prot_P47182 -> NAD + 3-chlorobenzyl alcohol in the cytoplasm. Putative aryl-alcohol dehydrogenase AAD3 (EC 1.1.1.-) (reversible), encoded by AAD10 [YJR155W].
- NAD + 3-chlorobenzyl alcohol + 7.69894 prot_P42884 -> H+ + NADH + 3-chlorobenzaldehyde in the cytoplasm. Putative aryl-alcohol dehydrogenase AAD3 (EC 1.1.1.-), encoded by AAD14 [YNL331C].
- H+ + NADH + 3-chlorobenzaldehyde + 3.92404 prot_P42884 -> NAD + 3-chlorobenzyl alcohol in the cytoplasm. Putative aryl-alcohol dehydrogenase AAD3 (EC 1.1.1.-) (reversible), encoded by AAD14 [YNL331C].
- NAD + 3-chlorobenzyl alcohol + 0.188295 prot_Q08361 -> H+ + NADH + 3-chlorobenzaldehyde in the cytoplasm. Putative aryl-alcohol dehydrogenase AAD3 (EC 1.1.1.-), encoded by AAD15 [YOL165C].
- H+ + NADH + 3-chlorobenzaldehyde + 0.0895218 prot_Q08361 -> NAD + 3-chlorobenzyl alcohol in the cytoplasm. Putative aryl-alcohol dehydrogenase AAD3 (EC 1.1.1.-) (reversible), encoded by AAD15 [YOL165C].
- NAD + 3-chlorobenzyl alcohol + 1.62285 prot_Q02895 -> H+ + NADH + 3-chlorobenzaldehyde in the cytoplasm. Putative aryl-alcohol dehydrogenase AAD3 (EC 1.1.1.-), encoded by YPL088W.
- H+ + NADH + 3-chlorobenzaldehyde + 0.942788 prot_Q02895 -> NAD + 3-chlorobenzyl alcohol in the cytoplasm. Putative aryl-alcohol dehydrogenase AAD3 (EC 1.1.1.-) (reversible), encoded by YPL088W.
- NAD + 3-hydroxybenzyl alcohol + 5.19143 prot_P25612 -> H+ + NADH + 3-hydroxybenzaldehyde in the cytoplasm. Putative aryl-alcohol dehydrogenase AAD3 (EC 1.1.1.-), encoded by AAD3 [YCR107W].
- H+ + NADH + 3-hydroxybenzaldehyde + 2.34271 prot_P25612 -> NAD + 3-hydroxybenzyl alcohol in the cytoplasm. Putative aryl-alcohol dehydrogenase AAD3 (EC 1.1.1.-) (reversible), encoded by AAD3 [YCR107W].
- NAD + 3-hydroxybenzyl alcohol + 3.49166 prot_Q07747 -> H+ + NADH + 3-hydroxybenzaldehyde in the cytoplasm. Putative aryl-alcohol dehydrogenase AAD3 (EC 1.1.1.-), encoded by AAD4 [YDL243C].
- H+ + NADH + 3-hydroxybenzaldehyde + 1.73395 prot_Q07747 -> NAD + 3-hydroxybenzyl alcohol in the cytoplasm. Putative aryl-alcohol dehydrogenase AAD3 (EC 1.1.1.-) (reversible), encoded by AAD4 [YDL243C].
- NAD + 3-hydroxybenzyl alcohol + 4.14594 prot_P47182 -> H+ + NADH + 3-hydroxybenzaldehyde in the cytoplasm. Putative aryl-alcohol dehydrogenase AAD3 (EC 1.1.1.-), encoded by AAD10 [YJR155W].
- H+ + NADH + 3-hydroxybenzaldehyde + 1.75066 prot_P47182 -> NAD + 3-hydroxybenzyl alcohol in the cytoplasm. Putative aryl-alcohol dehydrogenase AAD3 (EC 1.1.1.-) (reversible), encoded by AAD10 [YJR155W].
- NAD + 3-hydroxybenzyl alcohol + 8.31338 prot_P42884 -> H+ + NADH + 3-hydroxybenzaldehyde in the cytoplasm. Putative aryl-alcohol dehydrogenase AAD3 (EC 1.1.1.-), encoded by AAD14 [YNL331C].
- H+ + NADH + 3-hydroxybenzaldehyde + 4.50912 prot_P42884 -> NAD + 3-hydroxybenzyl alcohol in the cytoplasm. Putative aryl-alcohol dehydrogenase AAD3 (EC 1.1.1.-) (reversible), encoded by AAD14 [YNL331C].
- NAD + 3-hydroxybenzyl alcohol + 0.237503 prot_Q08361 -> H+ + NADH + 3-hydroxybenzaldehyde in the cytoplasm. Putative aryl-alcohol dehydrogenase AAD3 (EC 1.1.1.-), encoded by AAD15 [YOL165C].
- H+ + NADH + 3-hydroxybenzaldehyde + 0.11686 prot_Q08361 -> NAD + 3-hydroxybenzyl alcohol in the cytoplasm. Putative aryl-alcohol dehydrogenase AAD3 (EC 1.1.1.-) (reversible), encoded by AAD15 [YOL165C].
- NAD + 3-hydroxybenzyl alcohol + 1.33742 prot_Q02895 -> H+ + NADH + 3-hydroxybenzaldehyde in the cytoplasm. Putative aryl-alcohol dehydrogenase AAD3 (EC 1.1.1.-), encoded by YPL088W.
- H+ + NADH + 3-hydroxybenzaldehyde + 0.825712 prot_Q02895 -> NAD + 3-hydroxybenzyl alcohol in the cytoplasm. Putative aryl-alcohol dehydrogenase AAD3 (EC 1.1.1.-) (reversible), encoded by YPL088W.
- NAD + 3-methylbenzyl alcohol + 5.35203 prot_P25612 -> H+ + NADH + 3-methylbenzaldehyde in the cytoplasm. Putative aryl-alcohol dehydrogenase AAD3 (EC 1.1.1.-), encoded by AAD3 [YCR107W].
- H+ + NADH + 3-methylbenzaldehyde + 1.84882 prot_P25612 -> NAD + 3-methylbenzyl alcohol in the cytoplasm. Putative aryl-alcohol dehydrogenase AAD3 (EC 1.1.1.-) (reversible), encoded by AAD3 [YCR107W].
- NAD + 3-methylbenzyl alcohol + 4.06398 prot_Q07747 -> H+ + NADH + 3-methylbenzaldehyde in the cytoplasm. Putative aryl-alcohol dehydrogenase AAD3 (EC 1.1.1.-), encoded by AAD4 [YDL243C].
- H+ + NADH + 3-methylbenzaldehyde + 1.72301 prot_Q07747 -> NAD + 3-methylbenzyl alcohol in the cytoplasm. Putative aryl-alcohol dehydrogenase AAD3 (EC 1.1.1.-) (reversible), encoded by AAD4 [YDL243C].
- NAD + 3-methylbenzyl alcohol + 5.65386 prot_P47182 -> H+ + NADH + 3-methylbenzaldehyde in the cytoplasm. Putative aryl-alcohol dehydrogenase AAD3 (EC 1.1.1.-), encoded by AAD10 [YJR155W].
- H+ + NADH + 3-methylbenzaldehyde + 1.92989 prot_P47182 -> NAD + 3-methylbenzyl alcohol in the cytoplasm. Putative aryl-alcohol dehydrogenase AAD3 (EC 1.1.1.-) (reversible), encoded by AAD10 [YJR155W].
- NAD + 3-methylbenzyl alcohol + 7.43658 prot_P42884 -> H+ + NADH + 3-methylbenzaldehyde in the cytoplasm. Putative aryl-alcohol dehydrogenase AAD3 (EC 1.1.1.-), encoded by AAD14 [YNL331C].
- H+ + NADH + 3-methylbenzaldehyde + 3.36257 prot_P42884 -> NAD + 3-methylbenzyl alcohol in the cytoplasm. Putative aryl-alcohol dehydrogenase AAD3 (EC 1.1.1.-) (reversible), encoded by AAD14 [YNL331C].
- NAD + 3-methylbenzyl alcohol + 0.253599 prot_Q08361 -> H+ + NADH + 3-methylbenzaldehyde in the cytoplasm. Putative aryl-alcohol dehydrogenase AAD3 (EC 1.1.1.-), encoded by AAD15 [YOL165C].
- H+ + NADH + 3-methylbenzaldehyde + 0.0856813 prot_Q08361 -> NAD + 3-methylbenzyl alcohol in the cytoplasm. Putative aryl-alcohol dehydrogenase AAD3 (EC 1.1.1.-) (reversible), encoded by AAD15 [YOL165C].
- NAD + 3-methylbenzyl alcohol + 1.43381 prot_Q02895 -> H+ + NADH + 3-methylbenzaldehyde in the cytoplasm. Putative aryl-alcohol dehydrogenase AAD3 (EC 1.1.1.-), encoded by YPL088W.
- H+ + NADH + 3-methylbenzaldehyde + 0.63873 prot_Q02895 -> NAD + 3-methylbenzyl alcohol in the cytoplasm. Putative aryl-alcohol dehydrogenase AAD3 (EC 1.1.1.-) (reversible), encoded by YPL088W.
- NAD + 4-isopropylbenzyl alcohol + 3.33863 prot_P25612 -> H+ + NADH + p-cumic aldehyde in the cytoplasm. Putative aryl-alcohol dehydrogenase AAD3 (EC 1.1.1.-), encoded by AAD3 [YCR107W].
- H+ + NADH + p-cumic aldehyde + 2.43499 prot_P25612 -> NAD + 4-isopropylbenzyl alcohol in the cytoplasm. Putative aryl-alcohol dehydrogenase AAD3 (EC 1.1.1.-) (reversible), encoded by AAD3 [YCR107W].
- NAD + 4-isopropylbenzyl alcohol + 2.67863 prot_Q07747 -> H+ + NADH + p-cumic aldehyde in the cytoplasm. Putative aryl-alcohol dehydrogenase AAD3 (EC 1.1.1.-), encoded by AAD4 [YDL243C].
- H+ + NADH + p-cumic aldehyde + 1.96484 prot_Q07747 -> NAD + 4-isopropylbenzyl alcohol in the cytoplasm. Putative aryl-alcohol dehydrogenase AAD3 (EC 1.1.1.-) (reversible), encoded by AAD4 [YDL243C].
- NAD + 4-isopropylbenzyl alcohol + 2.87863 prot_P47182 -> H+ + NADH + p-cumic aldehyde in the cytoplasm. Putative aryl-alcohol dehydrogenase AAD3 (EC 1.1.1.-), encoded by AAD10 [YJR155W].
- H+ + NADH + p-cumic aldehyde + 2.10269 prot_P47182 -> NAD + 4-isopropylbenzyl alcohol in the cytoplasm. Putative aryl-alcohol dehydrogenase AAD3 (EC 1.1.1.-) (reversible), encoded by AAD10 [YJR155W].
- NAD + 4-isopropylbenzyl alcohol + 5.20194 prot_P42884 -> H+ + NADH + p-cumic aldehyde in the cytoplasm. Putative aryl-alcohol dehydrogenase AAD3 (EC 1.1.1.-), encoded by AAD14 [YNL331C].
- H+ + NADH + p-cumic aldehyde + 3.92905 prot_P42884 -> NAD + 4-isopropylbenzyl alcohol in the cytoplasm. Putative aryl-alcohol dehydrogenase AAD3 (EC 1.1.1.-) (reversible), encoded by AAD14 [YNL331C].
- NAD + 4-isopropylbenzyl alcohol + 0.183138 prot_Q08361 -> H+ + NADH + p-cumic aldehyde in the cytoplasm. Putative aryl-alcohol dehydrogenase AAD3 (EC 1.1.1.-), encoded by AAD15 [YOL165C].
- H+ + NADH + p-cumic aldehyde + 0.142685 prot_Q08361 -> NAD + 4-isopropylbenzyl alcohol in the cytoplasm. Putative aryl-alcohol dehydrogenase AAD3 (EC 1.1.1.-) (reversible), encoded by AAD15 [YOL165C].
- NAD + 4-isopropylbenzyl alcohol + 0.944845 prot_Q02895 -> H+ + NADH + p-cumic aldehyde in the cytoplasm. Putative aryl-alcohol dehydrogenase AAD3 (EC 1.1.1.-), encoded by YPL088W.
- H+ + NADH + p-cumic aldehyde + 0.888233 prot_Q02895 -> NAD + 4-isopropylbenzyl alcohol in the cytoplasm. Putative aryl-alcohol dehydrogenase AAD3 (EC 1.1.1.-) (reversible), encoded by YPL088W.
- NAD + 4-methylbenzyl alcohol + 5.60766 prot_P25612 -> H+ + NADH + 4-methylbenzaldehyde in the cytoplasm. Putative aryl-alcohol dehydrogenase AAD3 (EC 1.1.1.-), encoded by AAD3 [YCR107W].
- H+ + NADH + 4-methylbenzaldehyde + 2.31415 prot_P25612 -> NAD + 4-methylbenzyl alcohol in the cytoplasm. Putative aryl-alcohol dehydrogenase AAD3 (EC 1.1.1.-) (reversible), encoded by AAD3 [YCR107W].
- NAD + 4-methylbenzyl alcohol + 4.40497 prot_Q07747 -> H+ + NADH + 4-methylbenzaldehyde in the cytoplasm. Putative aryl-alcohol dehydrogenase AAD3 (EC 1.1.1.-), encoded by AAD4 [YDL243C].
- H+ + NADH + 4-methylbenzaldehyde + 2.1674 prot_Q07747 -> NAD + 4-methylbenzyl alcohol in the cytoplasm. Putative aryl-alcohol dehydrogenase AAD3 (EC 1.1.1.-) (reversible), encoded by AAD4 [YDL243C].
- NAD + 4-methylbenzyl alcohol + 5.98038 prot_P47182 -> H+ + NADH + 4-methylbenzaldehyde in the cytoplasm. Putative aryl-alcohol dehydrogenase AAD3 (EC 1.1.1.-), encoded by AAD10 [YJR155W].
- H+ + NADH + 4-methylbenzaldehyde + 2.37965 prot_P47182 -> NAD + 4-methylbenzyl alcohol in the cytoplasm. Putative aryl-alcohol dehydrogenase AAD3 (EC 1.1.1.-) (reversible), encoded by AAD10 [YJR155W].
- NAD + 4-methylbenzyl alcohol + 8.03204 prot_P42884 -> H+ + NADH + 4-methylbenzaldehyde in the cytoplasm. Putative aryl-alcohol dehydrogenase AAD3 (EC 1.1.1.-), encoded by AAD14 [YNL331C].
- H+ + NADH + 4-methylbenzaldehyde + 4.189 prot_P42884 -> NAD + 4-methylbenzyl alcohol in the cytoplasm. Putative aryl-alcohol dehydrogenase AAD3 (EC 1.1.1.-) (reversible), encoded by AAD14 [YNL331C].
- NAD + 4-methylbenzyl alcohol + 0.265425 prot_Q08361 -> H+ + NADH + 4-methylbenzaldehyde in the cytoplasm. Putative aryl-alcohol dehydrogenase AAD3 (EC 1.1.1.-), encoded by AAD15 [YOL165C].
- H+ + NADH + 4-methylbenzaldehyde + 0.108786 prot_Q08361 -> NAD + 4-methylbenzyl alcohol in the cytoplasm. Putative aryl-alcohol dehydrogenase AAD3 (EC 1.1.1.-) (reversible), encoded by AAD15 [YOL165C].
- NAD + 4-methylbenzyl alcohol + 1.47588 prot_Q02895 -> H+ + NADH + 4-methylbenzaldehyde in the cytoplasm. Putative aryl-alcohol dehydrogenase AAD3 (EC 1.1.1.-), encoded by YPL088W.
- H+ + NADH + 4-methylbenzaldehyde + 0.801673 prot_Q02895 -> NAD + 4-methylbenzyl alcohol in the cytoplasm. Putative aryl-alcohol dehydrogenase AAD3 (EC 1.1.1.-) (reversible), encoded by YPL088W.
- prot_pool -> prot_Q12165 in the cytoplasm. usage_prot_Q12165, no gene assigned.
- prot_pool -> prot_Q99190 in the cytoplasm. usage_prot_Q99190, no gene assigned.
- prot_pool -> prot_Q00055 in the cytoplasm. usage_prot_Q00055, no gene assigned.
- prot_pool -> prot_P52290 in the cytoplasm. usage_prot_P52290, no gene assigned.
- prot_pool -> prot_P12945 in the cytoplasm. usage_prot_P12945, no gene assigned.
- prot_pool -> prot_P06700 in the cytoplasm. usage_prot_P06700, no gene assigned.
- prot_pool -> prot_P38913 in the cytoplasm. usage_prot_P38913, no gene assigned.
- prot_pool -> prot_P33333 in the cytoplasm. usage_prot_P33333, no gene assigned.
- prot_pool -> prot_P41940 in the cytoplasm. usage_prot_P41940, no gene assigned.
- prot_pool -> prot_P21954 in the cytoplasm. usage_prot_P21954, no gene assigned.
- prot_pool -> prot_P07255 in the cytoplasm. usage_prot_P07255, no gene assigned.
- prot_pool -> prot_P32419 in the cytoplasm. usage_prot_P32419, no gene assigned.
- prot_pool -> prot_Q07471 in the cytoplasm. usage_prot_Q07471, no gene assigned.
- prot_pool -> prot_Q07500 in the cytoplasm. usage_prot_Q07500, no gene assigned.
- prot_pool -> prot_P22007 in the cytoplasm. usage_prot_P22007, no gene assigned.
- prot_pool -> prot_P52867 in the cytoplasm. usage_prot_P52867, no gene assigned.
- prot_pool -> prot_P33775 in the cytoplasm. usage_prot_P33775, no gene assigned.
- prot_pool -> prot_Q12154 in the cytoplasm. usage_prot_Q12154, no gene assigned.
- 7,8-dihydroneopterin 3'-phosphate + H2O + 1.3701 prot_Q12154 -> 7,8-dihydroneopterin + phosphate in the cytoplasm. dihydroneopterin monophosphate dephosphorylase (EC 3.6.-.-), encoded by GET3 [YDL100C].
- prot_pool -> prot_P43123 in the cytoplasm. usage_prot_P43123, no gene assigned.
- prot_pool -> prot_Q07540 in the cytoplasm. usage_prot_Q07540, no gene assigned.
- prot_pool -> prot_Q12122 in the cytoplasm. usage_prot_Q12122, no gene assigned.
- prot_pool -> prot_P48445 in the cytoplasm. usage_prot_P48445, no gene assigned.
- prot_pool -> prot_Q07560 in the cytoplasm. usage_prot_Q07560, no gene assigned.
- prot_pool -> prot_Q12055 in the cytoplasm. usage_prot_Q12055, no gene assigned.
- AMP + ATP + 0.00717674 prot_Q12055 -> 2 ADP in the cytoplasm. adenylate kinase (EC 2.7.4.3), encoded by FAP7 [YDL166C].
- prot_pool -> prot_P32771 in the cytoplasm. usage_prot_P32771, no gene assigned.
- prot_pool -> prot_Q12680 in the cytoplasm. usage_prot_Q12680, no gene assigned.
- prot_pool -> prot_P32891 in the cytoplasm. usage_prot_P32891, no gene assigned.
- prot_pool -> prot_P46681 in the cytoplasm. usage_prot_P46681, no gene assigned.
- prot_pool -> prot_P48570 in the cytoplasm. usage_prot_P48570, no gene assigned.
- prot_pool -> prot_P17255 in the cytoplasm. usage_prot_P17255, no gene assigned.
- prot_pool -> prot_P38988 in the cytoplasm. usage_prot_P38988, no gene assigned.
- prot_pool -> prot_P28789 in the cytoplasm. usage_prot_P28789, no gene assigned.
- H2O + 4 porphobilinogen + 40.75 prot_P28789 -> 4 ammonium + preuroporphyrinogen in the cytoplasm. hydroxymethylbilane synthase (EC 2.5.1.61), encoded by HEM3 [YDL205C].
- preuroporphyrinogen + 0.00964794 prot_P06174 -> H2O + uroporphyrinogen in the cytoplasm. uroporphyrinogen-III synthase (EC 4.2.1.75), encoded by HEM4 [YOR278W].
- 4 H+ + uroporphyrinogen + 516.604 prot_P32347 -> 4 carbon dioxide + coproporphyrinogen in the cytoplasm. uroporphyrinogen decarboxylase (uroporphyrinogen III) (EC 4.1.1.37), encoded by HEM12 [YDR047W].
- coproporphyrinogen + 2 H+ + oxygen + 98.791 prot_P11353 -> 2 carbon dioxide + 2 H2O + protoporphyrinogen in the cytoplasm. coproporphyrinogen oxidase (O2 required) (EC 1.3.3.3), encoded by HEM13 [YDR044W].
- prot_pool -> prot_P32837 in the cytoplasm. usage_prot_P32837, no gene assigned.
- prot_pool -> prot_P33327 in the cytoplasm. usage_prot_P33327, no gene assigned.
- prot_pool -> prot_Q07648 in the cytoplasm. usage_prot_Q07648, no gene assigned.
- prot_pool -> prot_P19881 in the cytoplasm. usage_prot_P19881, no gene assigned.
- H2O + 4-nitrophenyl phosphate + 0.0890561 prot_P19881 -> H+ + phosphate + 4-nitrophenol in the cytoplasm. 4-nitrophenyl phosphate phosphohydrolase (EC 3.1.3.41), encoded by PHO13 [YDL236W].
- H+ + phosphate + 4-nitrophenol + 0.0890561 prot_P19881 -> H2O + 4-nitrophenyl phosphate in the cytoplasm. 4-nitrophenyl phosphate phosphohydrolase (reversible) (EC 3.1.3.41), encoded by PHO13 [YDL236W].
- prot_pool -> prot_Q07729 in the cytoplasm. usage_prot_Q07729, no gene assigned.
- prot_pool -> prot_Q07747 in the cytoplasm. usage_prot_Q07747, no gene assigned.
- prot_pool -> prot_P54854 in the cytoplasm. usage_prot_P54854, no gene assigned.
- prot_pool -> prot_Q07786 in the cytoplasm. usage_prot_Q07786, no gene assigned.
- D-glucitol + NAD + 0.0657298 prot_Q07786 -> D-fructose + H+ + NADH in the cytoplasm. D-sorbitol dehydrogenase (D-fructose producing) (EC 1.1.1.14), encoded by SOR2 [YDL246C].
- NAD + L-iditol + 0.0657298 prot_Q07786 -> H+ + L-sorbose + NADH in the cytoplasm. D-Iditol:NAD+ 2-oxidoreductase (EC 1.1.1.14), encoded by SOR2 [YDL246C].
- H+ + L-sorbose + NADH + 0.0657298 prot_Q07786 -> NAD + L-iditol in the cytoplasm. D-Iditol:NAD+ 2-oxidoreductase (reversible) (EC 1.1.1.14), encoded by SOR2 [YDL246C].
- prot_pool -> prot_P0CD99 in the cytoplasm. usage_prot_P0CD99, no gene assigned.
- prot_pool -> prot_P32356 in the cytoplasm. usage_prot_P32356, no gene assigned.
- prot_pool -> prot_P00912 in the cytoplasm. usage_prot_P00912, no gene assigned.
- prot_pool -> prot_P13045 in the cytoplasm. usage_prot_P13045, no gene assigned.
- ATP + alpha-D-Galactose + 7.54001 prot_P13045 -> ADP + alpha-D-galactose 1-phosphate + H+ in the cytoplasm. ATP:alpha-D-galactose 1-phosphotransferase, encoded by GAL3 [YDR009W].
- prot_pool -> prot_Q12494 in the cytoplasm. usage_prot_Q12494, no gene assigned.
- 4-diphospho-1D-myo-inositol pentakisphosphate + ATP + H+ + 1106.94 prot_Q12494 -> 4,5-bis(diphospho)-1D-myo-inositol tetrakisphosphate + ADP in the cytoplasm. 4PP-IP5 pyrophosphorylation to 4,5-PP2-IP4 (EC 2.7.4.21), encoded by KCS1 [YDR017C].
- 4,5-bis(diphospho)-1D-myo-inositol tetrakisphosphate + H2O + 0.948501 prot_Q06685 -> 5-diphospho-1D-myo-inositol pentakisphosphate + 2 H+ + phosphate in the cytoplasm. 5PP-IP5 pyrophosphorylation to 4,5-PP2-IP4 (reversible) (EC 2.7.4.21, 2.7.4.24), encoded by VIP1 [YLR410W].
- 5-diphospho-1D-myo-inositol pentakisphosphate + H2O + 99.8704 prot_Q99321 -> H+ + myo-inositol hexakisphosphate + phosphate in the cytoplasm. 5-diphosphoinositol-1,2,3,4,6-pentakisphosphate diphosphohydrolase (EC 3.6.1.52, 3.6.1.60), encoded by DDP1 [YOR163W].
- ATP + myo-inositol hexakisphosphate + 1106.94 prot_Q12494 -> 5-diphospho-1D-myo-inositol pentakisphosphate + ADP in the cytoplasm. 5-diphosphoinositol-1,2,3,4,6-pentakisphosphate synthase (EC 2.7.4.21), encoded by KCS1 [YDR017C].
- 5-diphospho-1D-myo-inositol pentakisphosphate + 2 H+ + phosphate + 0.948501 prot_Q06685 -> 4,5-bis(diphospho)-1D-myo-inositol tetrakisphosphate + H2O in the cytoplasm. 5PP-IP5 pyrophosphorylation to 4,5-PP2-IP4 (EC 2.7.4.21, 2.7.4.24), encoded by VIP1 [YLR410W].
- 5-diphospho-1D-myo-inositol pentakisphosphate + 2 H+ + phosphate + 0.948501 prot_Q06685 -> 5,6-bis(diphospho)-1D-myo-inositol tetrakisphosphate + H2O in the cytoplasm. 5PP-IP5 pyrophosphorylation to 5,6-PP2-IP4 (EC 2.7.4.21, 2.7.4.24), encoded by VIP1 [YLR410W].
- 5,6-bis(diphospho)-1D-myo-inositol tetrakisphosphate + H2O + 0.948501 prot_Q06685 -> 5-diphospho-1D-myo-inositol pentakisphosphate + 2 H+ + phosphate in the cytoplasm. 5PP-IP5 pyrophosphorylation to 5,6-PP2-IP4 (reversible) (EC 2.7.4.21, 2.7.4.24), encoded by VIP1 [YLR410W].
- 5,6-bis(diphospho)-1D-myo-inositol tetrakisphosphate + 3 H2O + 7.49028 prot_Q99321 -> 3 H+ + myo-inositol 1,3,4,5,6-pentakisphosphate + 3 phosphate in the cytoplasm. diphosphoinositol-1,3,4,6-tetrakisphosphate diphosphohydrolase (EC 3.6.1.52, 3.6.1.60), encoded by DDP1 [YOR163W].
- ATP + 2 H+ + myo-inositol 1,3,4,5,6-pentakisphosphate + 2 phosphate + 1106.94 prot_Q12494 -> 5,6-bis(diphospho)-1D-myo-inositol tetrakisphosphate + ADP + 2 H2O in the cytoplasm. diphosphoinositol-1,3,4,6-tetrakisphosphate synthase (EC 2.7.4.21), encoded by KCS1 [YDR017C].
- 6-diphospho-1D-myo-inositol pentakisphosphate + ATP + H+ + 1106.94 prot_Q12494 -> 5,6-bis(diphospho)-1D-myo-inositol tetrakisphosphate + ADP in the cytoplasm. 6PP-IP5 pyrophosphorylation to 5,6-PP2-IP4 (EC 2.7.4.21), encoded by KCS1 [YDR017C].
- prot_pool -> prot_P48015 in the cytoplasm. usage_prot_P48015, no gene assigned.
- prot_pool -> prot_Q12084 in the cytoplasm. usage_prot_Q12084, no gene assigned.
- ATP + cytidine + 2.30859 prot_Q12084 -> ADP + CMP + H+ in the cytoplasm. cytidine kinase (ATP) (EC 2.7.1.48), encoded by DAS2 [YDR020C].
- prot_pool -> prot_P07284 in the cytoplasm. usage_prot_P07284, no gene assigned.
- prot_pool -> prot_P14843 in the cytoplasm. usage_prot_P14843, no gene assigned.
- prot_pool -> prot_P28817 in the cytoplasm. usage_prot_P28817, no gene assigned.
- prot_pool -> prot_P15180 in the cytoplasm. usage_prot_P15180, no gene assigned.
- prot_pool -> prot_Q12691 in the cytoplasm. usage_prot_Q12691, no gene assigned.
- prot_pool -> prot_Q01896 in the cytoplasm. usage_prot_Q01896, no gene assigned.
- prot_pool -> prot_P13587 in the cytoplasm. usage_prot_P13587, no gene assigned.
- prot_pool -> prot_P11353 in the cytoplasm. usage_prot_P11353, no gene assigned.
- prot_pool -> prot_P41815 in the cytoplasm. usage_prot_P41815, no gene assigned.
- prot_pool -> prot_P32347 in the cytoplasm. usage_prot_P32347, no gene assigned.
- prot_pool -> prot_P00942 in the cytoplasm. usage_prot_P00942, no gene assigned.
- prot_pool -> prot_Q99288 in the cytoplasm. usage_prot_Q99288, no gene assigned.
- prot_pool -> prot_P54857 in the cytoplasm. usage_prot_P54857, no gene assigned.
- prot_pool -> prot_P40970 in the cytoplasm. usage_prot_P40970, no gene assigned.
- prot_pool -> prot_Q12447 in the cytoplasm. usage_prot_Q12447, no gene assigned.
- prot_pool -> prot_P38954 in the cytoplasm. usage_prot_P38954, no gene assigned.
- prot_pool -> prot_P31688 in the cytoplasm. usage_prot_P31688, no gene assigned.
- prot_pool -> prot_Q12675 in the cytoplasm. usage_prot_Q12675, no gene assigned.
- prot_pool -> prot_Q03835 in the cytoplasm. usage_prot_Q03835, no gene assigned.
- prot_pool -> prot_Q12116 in the cytoplasm. usage_prot_Q12116, no gene assigned.
- prot_pool -> prot_Q04585 in the cytoplasm. usage_prot_Q04585, no gene assigned.
- prot_pool -> prot_P52892 in the cytoplasm. usage_prot_P52892, no gene assigned.
- prot_pool -> prot_P08566 in the cytoplasm. usage_prot_P08566, no gene assigned.
- prot_pool -> prot_P39109 in the cytoplasm. usage_prot_P39109, no gene assigned.
- prot_pool -> prot_Q03764 in the cytoplasm. usage_prot_Q03764, no gene assigned.
- ATP + ethanolamine + 0.314891 prot_Q03764 -> ADP + H+ + O-phosphoethanolamine in the cytoplasm. ethanolamine kinase (EC 2.7.1.32, 2.7.1.82), encoded by EKI1 [YDR147W].
- prot_pool -> prot_P19262 in the cytoplasm. usage_prot_P19262, no gene assigned.
- prot_pool -> prot_P13663 in the cytoplasm. usage_prot_P13663, no gene assigned.
- prot_pool -> prot_P07250 in the cytoplasm. usage_prot_P07250, no gene assigned.
- prot_pool -> prot_P37298 in the cytoplasm. usage_prot_P37298, no gene assigned.
- prot_pool -> prot_P53688 in the cytoplasm. usage_prot_P53688, no gene assigned.
- prot_pool -> prot_Q03941 in the cytoplasm. usage_prot_Q03941, no gene assigned.
- prot_pool -> prot_O13525 in the cytoplasm. usage_prot_O13525, no gene assigned.
- 2-hexaprenyl-6-methoxy-1,4-benzoquinone [mitochondrion] + S-adenosyl-L-methionine [mitochondrion] + 2.08124 prot_O13525 [cytoplasm] + 2.88406 prot_P53318 [cytoplasm] + 1.61415 prot_Q05779 [cytoplasm] + 1.86884 prot_P49017 [cytoplasm] + 1.95753 prot_P27680 [cytoplasm] + 1.40413 prot_P41735 [cytoplasm] -> 2-hexaprenyl-6-methoxy-3-methyl-1,4-benzoquinone [mitochondrion] + H+ [mitochondrion] + S-adenosyl-L-homocysteine [mitochondrion]. 2-hexaprenyl-6-methoxy-1,4-benzoquinone methyltransferase (EC 1.14.13.-, 2.1.1.114, 2.1.1.201, 2.1.1.64, 2.7.-.-), encoded by COQ4 [YDR204W] and COQ6 [YGR255C] and COQ9 [YLR201C] and COQ5 [YML110C] and COQ3 [YOL096C] and CAT5 [YOR125C].
- 2-hexaprenyl-6-methoxy-3-methyl-1,4-benzoquinone [mitochondrion] + H+ [mitochondrion] + NADH [mitochondrion] + oxygen [mitochondrion] + 2.15913 prot_O13525 [cytoplasm] + 2.992 prot_P53318 [cytoplasm] + 1.67456 prot_Q05779 [cytoplasm] + 1.93879 prot_P49017 [cytoplasm] + 2.03079 prot_P27680 [cytoplasm] + 1.45668 prot_P41735 [cytoplasm] -> 2-hexaprenyl-5-hydroxy-6-methoxy-3-methyl-1,4-benzoquinone [mitochondrion] + H2O [mitochondrion] + NAD [mitochondrion]. quinone oxidoreductase (EC 1.14.13.-, 2.1.1.114, 2.1.1.201, 2.1.1.64, 2.7.-.-), encoded by COQ4 [YDR204W] and COQ6 [YGR255C] and COQ9 [YLR201C] and COQ5 [YML110C] and COQ3 [YOL096C] and CAT5 [YOR125C].
- 2-hexaprenyl-5-hydroxy-6-methoxy-3-methyl-1,4-benzoquinone [mitochondrion] + H+ [mitochondrion] + S-adenosyl-L-methionine [mitochondrion] + 2.09848 prot_O13525 [cytoplasm] + 2.90795 prot_P53318 [cytoplasm] + 1.62752 prot_Q05779 [cytoplasm] + 1.88432 prot_P49017 [cytoplasm] + 1.97375 prot_P27680 [cytoplasm] + 1.41576 prot_P41735 [cytoplasm] -> S-adenosyl-L-homocysteine [mitochondrion] + ubiquinol-6 [mitochondrion]. hexaprenyldihydroxybenzoate methyltransferase (EC 1.14.13.-, 2.1.1.114, 2.1.1.201, 2.1.1.64, 2.7.-.-), encoded by COQ4 [YDR204W] and COQ6 [YGR255C] and COQ9 [YLR201C] and COQ5 [YML110C] and COQ3 [YOL096C] and CAT5 [YOR125C].
- 2-hexaprenyl-6-methoxyphenol [mitochondrion] + oxygen [mitochondrion] + 4.51793 prot_O13525 [cytoplasm] + 6.26068 prot_P53318 [cytoplasm] + 3.50398 prot_Q05779 [cytoplasm] + 4.05686 prot_P49017 [cytoplasm] + 4.24938 prot_P27680 [cytoplasm] + 3.04805 prot_P41735 [cytoplasm] -> 2-hexaprenyl-6-methoxy-1,4-benzoquinone [mitochondrion] + H2O [mitochondrion]. 2-hexaprenyl-6-methoxyphenol monooxygenase (EC 1.14.13.-, 2.1.1.114, 2.1.1.201, 2.1.1.64, 2.7.-.-), encoded by COQ4 [YDR204W] and COQ6 [YGR255C] and COQ9 [YLR201C] and COQ5 [YML110C] and COQ3 [YOL096C] and CAT5 [YOR125C].
- 3-hexaprenyl-4,5-dihydroxybenzoic acid [mitochondrion] + S-adenosyl-L-methionine [mitochondrion] + 3.4297 prot_O13525 [cytoplasm] + 4.75267 prot_P53318 [cytoplasm] + 2.65997 prot_Q05779 [cytoplasm] + 3.07968 prot_P49017 [cytoplasm] + 3.22583 prot_P27680 [cytoplasm] + 2.31387 prot_P41735 [cytoplasm] -> 3-hexaprenyl-4-hydroxy-5-methoxybenzoic acid [mitochondrion] + H+ [mitochondrion] + S-adenosyl-L-homocysteine [mitochondrion]. S-adenosyl-L-methionine:3-hexaprenyl-4,5-dihydroxylate O-methyltransferase (EC 1.14.13.-, 2.1.1.114, 2.1.1.201, 2.1.1.64, 2.7.-.-), encoded by COQ4 [YDR204W] and COQ6 [YGR255C] and COQ9 [YLR201C] and COQ5 [YML110C] and COQ3 [YOL096C] and CAT5 [YOR125C].
- prot_pool -> prot_P38994 in the cytoplasm. usage_prot_P38994, no gene assigned.
- prot_pool -> prot_P07170 in the cytoplasm. usage_prot_P07170, no gene assigned.
- AMP + ATP + 0.0076606 prot_P07170 -> 2 ADP in the cytoplasm. adenylate kinase (EC 2.7.4.3), encoded by ADK1 [YDR226W].
- prot_pool -> prot_Q04935 in the cytoplasm. usage_prot_Q04935, no gene assigned.